S29_minglc_871_04-11-2021 (andreas-wagner-uzh/community-assembly-2022): Pentose and glucuronate interconversions
Organism: an organism or community that the file does not name
3 reactions.
The model file names no subsystems; reactions are grouped by the subsystem or pathway that their identifiers have in BiGG, VMH, KEGG or MetaCyc, so a group may be only a fragment of its pathway.

- NADP + xyl-D <-> NADPH + H+ + D-Xylonolactone in the cytosol. D-xylose:NADP+ 1-oxidoreductase, no gene assigned.
- NAD + Xylitol <-> NADH + H+ + xylu-D in the cytosol. Xylitol:NAD+ 2-oxidoreductase (D-xylulose-forming), no gene assigned.
- NAD + D-Lyxitol <-> NADH + H+ + D-Ribulose in the cytosol. D-arabinitol:NAD+ 2-oxidoreductase (D-ribulose-forming), no gene assigned.